One subsystem of AGORA2 Lactobacillus gasseri ATCC 33323, a genome-scale metabolic model of Lactobacillus gasseri ATCC 33323, version 2.01: 5 reactions and 5 genes.
Reactions are grouped by the subsystem they have in other AGORA2 strains.

reaction | equation | compartment | EC | gene rule | PMID
Hydroxymethylglutaryl CoA synthase | CoA + H+ + Hydroxymethylglutaryl-CoA <=> Acetoacetyl-CoA + Acetyl-CoA + H2O | cytoplasm | 2.3.3.10 | 324831.17.peg.1365 | -
Mevalonate Kinase (ATP) Cytosol | ATP + (R)-mevalonate => (R)-5-phosphonatomevalonate(3-) + ADP + H+ | cytoplasm | - | 324831.17.peg.1026 | -
Phosphomevalonate Kinase, Cytosol | (R)-5-phosphonatomevalonate(3-) + ATP => (R)-5-Diphosphomevalonate + ADP | cytoplasm | - | 324831.17.peg.1028 | -
Diphosphomevalonate Decarboxylase, Cytosol | (R)-5-Diphosphomevalonate + ATP => ADP + CO2 + Isopentenyl diphosphate + phosphate | cytoplasm | - | 324831.17.peg.1027 | -
Isopentenyl-Diphosphate D-Isomerase | Isopentenyl diphosphate <=> Dimethylallyl diphosphate | cytoplasm | 5.3.3.2 | 324831.17.peg.1029 | -

Genes: 324831.17.peg.1027, 324831.17.peg.1365, 324831.17.peg.1029, 324831.17.peg.1026, 324831.17.peg.1028

Subsystem: Squalene and cholesterol synthesis